Alternate Carbon Metabolism in an organism or community that the file does not name
Subsystem of SRR9220016.asm1 (Gibbons-Lab/2021_microbiome_course_data), a genome-scale metabolic model of an organism or community that the file does not name. It holds 207 reactions and 245 genes.
The model file names no subsystems; reactions are grouped by the subsystem or pathway that their identifiers have in BiGG, VMH, KEGG or MetaCyc, so a group may be only a fragment of its pathway.

- (S)-Propane-1,2-diol [extracellular space] ⇌ (S)-Propane-1,2-diol [cytosol]. S-Propane-1,2-diol facilitated transport, encoded by k141_48_58.
- H+ + L-Lactaldehyde + NADH ⇌ (S)-Propane-1,2-diol + NAD+ in the cytosol. Lacaldehyde reductase (S-propane-1,2-diol forming) (EC 1.1.1.77), encoded by k141_110_133 or k141_51_369 or k141_72_103.
- 3-Hydroxypropanal + H+ + NADPH ⇌ 1,3-Propanediol + NADP+ in the cytosol. 1,3-propanediol dehydrogenase, encoded by k141_51_113.
- 2-Dehydro-D-gluconate + H+ + NADH → D-Gluconate + NAD+ in the cytosol. 2-dehydro-D-gluconate reductase (NADH), encoded by k141_72_140.
- D-Gluconate + NAD+ ⇌ 5-Dehydro-D-gluconate + H+ + NADH in the cytosol. 5-keto-D-gluconate 5-reductase, encoded by k141_51_328 or k141_51_396.
- 5-Dehydro-D-gluconate + H+ + NADPH → D-Gluconate + NADP+ in the cytosol. 5-dehydro-D-gluconate reductase (EC 1.1.1.69), encoded by k141_51_396.
- ATP + D-Gluconate → 6-Phospho-D-gluconate + ADP + H+ in the cytosol. Gluconokinase (EC 2.7.1.12), encoded by k141_35_97 or k141_51_394 or k141_72_129.
- 6-Phospho-D-gluconate + H2O → D-Gluconate + Phosphate in the cytosol. Phosphogluconate phosphatase, encoded by k141_51_477 or k141_61_41.
- 5-Dehydro-D-gluconate + H+ + NADH ⇌ L-Idonate + NAD+ in the cytosol. L-idonate 5-dehydrogenase (EC 1.1.1.264, 1.1.1.366), no gene assigned.
- 2-Dehydro-D-gluconate + H+ + NADPH → D-Gluconate + NADP+ in the cytosol. 2-dehydro-D-gluconate reductase (NADPH) (EC 1.1.1.215), encoded by k141_72_140.
- 2-Hydroxyhepta-2-4-dienedioate + H2O → 2,4-Dihydroxyhept-2-enedioate in the cytosol. 2hh24dd hydratase, encoded by k141_90_121.
- 2,4-Dihydroxyhept-2-enedioate → Pyruvate + Succinic semialdehyde in the cytosol. 2,4-dihydroxyhept-2-ene-1,7-dioic acid aldolase (EC 4.1.2.52), encoded by k141_90_120 or (k141_58_3 and k141_90_120).
- 2-Dehydro-3-deoxy-D-galactonate 6-phosphate ⇌ Glyceraldehyde 3-phosphate + Pyruvate in the cytosol. 2-dehydro-3-deoxy-6-phosphogalactonate aldolase (EC 4.1.2.21, 4.1.2.55), encoded by k141_61_63.
- Glyceraldehyde 3-phosphate + H2O → D-Glyceraldehyde + Phosphate in the cytosol. Glyceraldehyde-3-phosphate phosphatase, encoded by k141_40_243.
- D-Glyceraldehyde + H+ + NADH ⇌ Glycerol + NAD+ in the cytosol. Alcohol dehydrogenase (glycerol) (EC 1.1.1.21, 1.1.1.72), encoded by k141_104_283 or k141_109_20 or k141_110_133 or k141_12_16 or k141_51_113 or k141_72_103 or k141_72_104 or k141_74_73.
- Glycerol + NAD+ → Dihydroxyacetone + H+ + NADH in the cytosol. Glycerol dehydrogenase (EC 1.1.1.6), encoded by k141_48_80 or k141_73_19.
- Dihydroxyacetone + Phosphoenolpyruvate → Dihydroxyacetone phosphate + Pyruvate in the cytosol. Dihydroxyacetone phosphotransferase (EC 2.7.1.121), encoded by (k141_74_34 and k141_74_35) or (k141_104_142 and k141_74_34 and k141_74_35) or (k141_104_141 and k141_104_142 and k141_74_33 and k141_74_34 and k141_74_35).
- Dihydroxyacetone phosphate + H2O → Dihydroxyacetone + Phosphate in the cytosol. Alkaline phosphatase (EC 3.1.3.1, 3.1.3.2), encoded by k141_110_113 or k141_51_477.
- L-Fuculose 1-phosphate ⇌ Dihydroxyacetone phosphate + L-Lactaldehyde in the cytosol. L-fuculose 1-phosphate aldolase (EC 4.1.2.17), encoded by k141_113_8 or k141_51_368.
- Glycerol 3-phosphate + NADP+ ⇌ Dihydroxyacetone phosphate + H+ + NADPH in the cytosol. Glycerol-3-phosphate dehydrogenase (NADP) (EC 1.1.1.94), encoded by k141_72_85.
- L-Rhamnulose 1-phosphate ⇌ Dihydroxyacetone phosphate + L-Lactaldehyde in the cytosol. Rhamnulose-1-phosphate aldolase (EC 4.1.2.19), encoded by k141_48_33 or k141_48_35.
- D-Tagatose 1,6-biphosphate ⇌ Dihydroxyacetone phosphate + Glyceraldehyde 3-phosphate in the cytosol. Tagatose-bisphosphate aldolase (EC 4.1.2.40), encoded by k141_109_126 or (k141_109_126 and k141_109_133) or (k141_58_158 and k141_58_159).
- H2O + L-Lactaldehyde + NAD+ → 2 H+ + L-Lactate + NADH in the cytosol. Lactaldehyde dehydrogenase (EC 1.2.1.22), encoded by k141_104_188 or k141_13_42 or k141_72_104 or k141_74_137 or k141_93_29.
- H+ + L-Lactaldehyde + NADPH → (S)-Propane-1,2-diol + NADP+ in the cytosol. Lacaldehyde reductase (S-propane-1,2-diol forming), encoded by k141_93_42.
- Methylisocitrate ⇌ Pyruvate + Succinate in the cytosol. Methylisocitrate lyase (EC 4.1.3.30), encoded by k141_113_196 or k141_93_48.
- 3-Methylbutanoic acid + Succinyl-CoA ⇌ Isovaleryl-CoA + Succinate in the cytosol. 3-oxoacid CoA-transferase (Succinyl-CoA: 3-methylbutanoate), encoded by k141_51_234.
- FAD + Isovaleryl-CoA ⇌ 3-Methylbut-2-enoyl-CoA + FADH2 in the cytosol. 3-Methylbutanoyl-CoA:(acceptor) 2,3-oxidoreductase (EC 1.3.8.4, 1.3.8.7, 1.3.99.10), encoded by k141_90_215.
- Propanoyl-CoA + Succinate → Propionate (n-C3:0) + Succinyl-CoA in the cytosol. Propanoyl-CoA: succinate CoA-transferase (EC 2.8.3.1), encoded by k141_51_234.
- ATP + CoA + Propionate (n-C3:0) → ADP + Phosphate + Propanoyl-CoA in the cytosol. Acetate-CoA ligase (ADP-forming) (EC 6.2.1.13), encoded by k141_113_136 or k141_93_51.
- H2O + Oxaloacetate + Propanoyl-CoA → 2-Methylcitrate + CoA + H+ in the cytosol. 2-methylcitrate synthase (EC 2.3.3.5), encoded by k141_93_49.
- 2-Methylcitrate → Cis-2-Methylaconitate + H2O in the cytosol. 2-methylcitrate dehydratase (EC 4.2.1.79), encoded by k141_93_50.
- Cis-2-Methylaconitate + H2O ⇌ Methylisocitrate in the cytosol. 2-methylisocitrate dehydratase (EC 4.2.1.99), encoded by k141_73_171 or k141_74_112 or k141_90_290.
- NADP+ + Propanoyl-CoA ⇌ H+ + NADPH + Propenoyl-CoA in the cytosol. Propanoyl-CoA:NADP+ 2-oxidoreductase (EC 1.3.1.-, 1.3.1.84), encoded by k141_109_20.
- Phosphate + Propanoyl-CoA → CoA + Propanoyl phosphate in the cytosol. Phosphate acetyltransferase (EC 2.3.1.222, 2.3.1.8), encoded by k141_104_196 or k141_104_47.
- ADP + Propanoyl phosphate ⇌ ATP + Propionate (n-C3:0) in the cytosol. Propionate kinase (EC 2.7.2.15), encoded by k141_104_46 or k141_40_74 or k141_51_14.
- Succinyl-CoA → (S)-Methylmalonyl-CoA in the cytosol. Methylmalonyl-CoA mutase, encoded by k141_51_237.
- H+ + (S)-Methylmalonyl-CoA → CO2 + Propanoyl-CoA in the cytosol. Methylmalonyl-CoA decarboxylase (EC 4.1.1.41, 4.1.1.9), encoded by k141_51_235.
- (R)-Methylmalonyl-CoA ⇌ (S)-Methylmalonyl-CoA in the cytosol. Methylmalonyl-CoA epimerase (EC 5.1.99.1), no gene assigned.
- Succinyl-CoA → (R)-Methylmalonyl-CoA in the cytosol. Methylmalonyl-CoA mutase (EC 5.4.99.2), encoded by k141_51_237.
- ATP + Glycerol → ADP + Glycerol 3-phosphate + H+ in the cytosol. Glycerol kinase (EC 2.7.1.30), encoded by k141_48_57 or k141_51_365 or k141_51_394.
- Glycerol 3-phosphate + H2O → Glycerol + Phosphate in the cytosol. Glycerol-3-phosphatase (EC 3.1.3.2, 3.1.3.21), encoded by k141_104_43 or k141_73_82 or k141_79_67.
- 3-hydroxycinnamic acid + H+ + NADH + O2 → 2,3-dihydroxicinnamic acid + H2O + NAD+ in the cytosol. 3-hydroxycinnamate hydroxylase (EC 1.14.13.127), encoded by k141_49_6.
- 2,3-dihydroxicinnamic acid + O2 → H+ + 2-hydroxy-6-ketononatrienedioate in the cytosol. 2,3-dihydroxycinnamate 1,2-dioxygenase (EC 1.13.11.16), encoded by k141_49_5.
- H2O + 2-hydroxy-6-ketononatrienedioate → Fumarate + H+ + 2-Oxopent-4-enoate in the cytosol. 2-hydroxy-6-ketononotrienedioate hydrolase (EC 3.7.1.14), encoded by k141_49_4.
- H2O + 2-Oxopent-4-enoate → 4-Hydroxy-2-oxopentanoate in the cytosol. 2-oxopent-4-enoate hydratase (EC 4.2.1.80), encoded by k141_49_3 or k141_90_121.
- 4-Hydroxy-2-oxopentanoate → Acetaldehyde + Pyruvate in the cytosol. 4-hydroxy-2-oxopentanoate aldolase (EC 4.1.2.n4, 4.1.3.39), encoded by k141_49_1.
- Acetaldehyde + H2O + NAD+ → Acetate + 2 H+ + NADH in the cytosol. Aldehyde dehydrogenase (acetaldehyde, NAD) (EC 1.2.1.3, 1.2.1.5), encoded by k141_104_188 or k141_40_224 or k141_51_507 or k141_72_104 or k141_74_137 or k141_93_29.
- Acetaldehyde + H2O + NADP+ → Acetate + 2 H+ + NADPH in the cytosol. Aldehyde dehydrogenase (acetaldehyde, NADP) (EC 1.2.1.-, 1.2.1.4, 1.2.1.5), encoded by k141_104_188 or k141_51_113 or k141_51_119 or k141_71_8 or k141_72_104 or k141_90_31 or k141_93_29.
- 3-(3-hydroxy-phenyl)propionate + H+ + NADH + O2 → 3-(2,3-Dihydroxyphenyl)propanoate + H2O + NAD+ in the cytosol. 3-(3-hydroxy-phenyl)propionate hydroxylase (EC 1.14.13.127), encoded by k141_49_6.
- 3-(2,3-Dihydroxyphenyl)propanoate + O2 → H+ + 2-Hydroxy-6-oxonona-2,4-diene-1,9-dioate in the cytosol. 2,3-dihydroxypheylpropionate 1,2-dioxygenase (EC 1.13.11.16), encoded by k141_49_5.
- H2O + 2-Hydroxy-6-oxonona-2,4-diene-1,9-dioate → H+ + 2-Oxopent-4-enoate + Succinate in the cytosol. 2-hydroxy-6-ketonona-2,4-dienedioic acid hydrolase (EC 3.7.1.14), encoded by k141_49_4.
- 1,4-alpha-D-glucan → Maltohexaose in the cytosol. Alpha-amylase, encoded by k141_40_48.
- Maltose + Maltohexaose → D-Glucose + Maltoheptaose in the cytosol. Amylomaltase (maltohexaose) (EC 2.4.1.25), encoded by k141_35_122.
- D-Glucose ⇌ D-Fructose in the cytosol. Xylose isomerase (EC 5.3.1.5), encoded by k141_72_128.
- ATP + D-Fructose → ADP + D-Fructose 6-phosphate + H+ in the cytosol. Hexokinase (D-fructose:ATP) (EC 2.7.1.1, 2.7.1.4), encoded by k141_104_98 or k141_110_102 or k141_58_86 or k141_72_173.
- Allulose 6-phosphate ⇌ D-Fructose 6-phosphate in the cytosol. Allulose 6-phosphate epimerase (EC 5.1.3.-), encoded by k141_113_118.
- D-Fructose 6-phosphate + H2O → D-Fructose + Phosphate in the cytosol. D-fructose 6-phosphate phosphatase, encoded by k141_104_43 or k141_47_23 or k141_51_477 or k141_61_59 or k141_79_67.
- D-Mannitol 1-phosphate + NAD+ ⇌ D-Fructose 6-phosphate + H+ + NADH in the cytosol. Mannitol-1-phosphate 5-dehydrogenase (EC 1.1.1.17), encoded by k141_72_96.
- D-Mannose 6-phosphate ⇌ D-Fructose 6-phosphate in the cytosol. Mannose-6-phosphate isomerase (EC 5.3.1.8), encoded by k141_40_357 or k141_58_201 or k141_58_211.
- NAD+ + D-Sorbitol 6-phosphate ⇌ D-Fructose 6-phosphate + H+ + NADH in the cytosol. Sorbitol-6-phosphate dehydrogenase (EC 1.1.1.140), encoded by k141_51_466.
- H2O + Maltoheptaose → D-Glucose + Maltohexaose in the cytosol. Maltodextrin glucosidase (maltoheptaose) (EC 3.2.1.20), encoded by k141_110_94 or k141_79_71 or k141_90_9.
- H2O + Maltohexaose → D-Glucose + Maltopentaose in the cytosol. Maltodextrin glucosidase (maltohexaose) (EC 3.2.1.20), encoded by k141_110_94 or k141_79_71 or k141_90_9.
- Maltose + Maltopentaose → D-Glucose + Maltohexaose in the cytosol. Amylomaltase (maltopentaose) (EC 2.4.1.25), encoded by k141_35_122.
- Maltohexaose + Phosphate ⇌ D-Glucose 1-phosphate + Maltopentaose in the cytosol. Maltodextrin phosphorylase (maltohexaose) (EC 2.4.1.1), encoded by k141_35_121.
- Maltopentaose + Phosphate ⇌ D-Glucose 1-phosphate + Maltotetraose in the cytosol. Maltodextrin phosphorylase (maltopentaose) (EC 2.4.1.1), encoded by k141_35_121.
- Maltoheptaose + Phosphate ⇌ D-Glucose 1-phosphate + Maltohexaose in the cytosol. Maltodextrin phosphorylase (maltoheptaose) (EC 2.4.1.1), encoded by k141_35_121.
- D-Glucose 1-phosphate ⇌ D-Glucose 6-phosphate in the cytosol. Phosphoglucomutase (EC 5.4.2.2, 5.4.2.5, 5.4.2.8), encoded by k141_109_91 or k141_51_477 or k141_58_202 or k141_61_41 or k141_72_81 or k141_73_96.
- D-Glucose 6-phosphate + UDPglucose → H+ + Alpha,alpha'-Trehalose 6-phosphate + UDP in the cytosol. Alpha,alpha-trehalose-phosphate synthase (UDP-forming) (EC 2.4.1.15), encoded by k141_40_75.
- H2O + Alpha,alpha'-Trehalose 6-phosphate → D-Glucose 6-phosphate + D-Glucose in the cytosol. Trehalose-6-phosphate hydrolase (EC 3.2.1.122, 3.2.1.93), encoded by k141_90_9.
- H2O + Alpha,alpha'-Trehalose 6-phosphate → Phosphate + Trehalose in the cytosol. Trehalose-phosphatase (EC 3.1.3.12), encoded by k141_40_74 or k141_40_75 or k141_51_14.
- Trehalose ⇌ Maltose in the cytosol. Maltose trehalose isomerase (EC 5.4.99.16), encoded by k141_90_9.
- Maltose + Maltotriose → D-Glucose + Maltotetraose in the cytosol. Amylomaltase (maltotriose) (EC 2.4.1.25), encoded by k141_35_122.
- Maltose + Maltotetraose → D-Glucose + Maltopentaose in the cytosol. Amylomaltase (maltotetraose) (EC 2.4.1.25), encoded by k141_35_122.
- H2O + Maltopentaose → D-Glucose + Maltotetraose in the cytosol. Maltodextrin glucosidase (maltopentaose) (EC 3.2.1.20, 3.2.1.74), encoded by k141_110_94 or k141_79_71 or k141_90_9.
- H2O + Maltotetraose → D-Glucose + Maltotriose in the cytosol. Maltodextrin glucosidase (maltotetraose), encoded by k141_110_94 or k141_79_71 or k141_90_9.
- H2O + Maltotriose → D-Glucose + Maltose in the cytosol. Maltodextrin glucosidase (maltotriose) (EC 3.2.1.20), encoded by k141_110_94 or k141_48_8 or k141_79_71 or k141_90_9.
- H2O + Trehalose → 2 D-Glucose in the cytosol. Alpha,alpha-trehalase (EC 3.2.1.28), encoded by k141_72_180 or k141_74_32.
- Alpha-D-Galactose 1-phosphate + UDPglucose ⇌ D-Glucose 1-phosphate + UDPgalactose in the cytosol. UDPglucose--hexose-1-phosphate uridylyltransferase (EC 2.7.7.12), encoded by k141_73_158.
- UDPglucose ⇌ UDPgalactose in the cytosol. UDPglucose 4-epimerase (EC 5.1.3.2), encoded by k141_72_74 or k141_73_159 or k141_75_10.
- 1,4-alpha-D-glucan → Maltohexaose in the periplasm. Alpha-amylase (periplasm), encoded by k141_72_122.
- Arbutin 6-phosphate + H2O → D-Glucose 6-phosphate + Hydroquinone in the cytosol. Arbutin 6-phosphate glucohydrolase (EC 3.2.1.86), encoded by k141_40_236 or k141_51_254 or k141_51_455 or (k141_40_236 and k141_51_254).
- N-acetylmuramate 6-phosphate + H2O → N-Acetyl-D-glucosamine 6-phosphate + D-Lactate in the cytosol. N-acetylmuramate 6-phosphate hydrolase (EC 4.2.1.126), encoded by k141_104_153.
- N-Acetyl-D-glucosamine 6-phosphate + H2O → Acetate + D-Glucosamine 6-phosphate in the cytosol. N-acetylglucosamine-6-phosphate deacetylase (EC 3.5.1.25), encoded by k141_109_128 or k141_73_84.
- D-Glucosamine 6-phosphate + H2O → D-Fructose 6-phosphate + Ammonium in the cytosol. Glucosamine-6-phosphate deaminase (EC 3.5.99.6), encoded by k141_109_122 or k141_73_85.
- N-Acetyl-D-mannosamine 6-phosphate ⇌ N-Acetyl-D-glucosamine 6-phosphate in the cytosol. N-acetylmannosamine 6-phosphate epimerase (EC 5.1.3.9), encoded by k141_109_49.
- N-Acetylneuraminate → N-Acetyl-D-mannosamine + Pyruvate in the cytosol. N-Acetylneuraminate lyase (EC 4.1.3.3), encoded by k141_109_47.
- N-Acetyl-D-mannosamine + ATP → N-Acetyl-D-mannosamine 6-phosphate + ADP + H+ in the cytosol. N-acetyl-D-mannosamine kinase (EC 2.7.1.60), encoded by k141_109_50.
- Adenosine + H2O → Adenine + D-Ribose in the cytosol. Adenosine hydrolase (EC 3.2.2.1, 3.2.2.7, 3.2.2.8), encoded by k141_58_90 or k141_73_69 or k141_90_206.
- ATP + D-Ribose → ADP + H+ + Alpha-D-Ribose 5-phosphate in the cytosol. Ribokinase (EC 2.7.1.15), encoded by k141_25_4 or k141_48_14 or k141_61_4.
- Alpha-D-Ribose 1-phosphate ⇌ Alpha-D-Ribose 5-phosphate in the cytosol. Phosphopentomutase (EC 5.4.2.2, 5.4.2.7), encoded by k141_109_91 or k141_35_159 or k141_58_202 or k141_90_154.
- H2O + Alpha-D-Ribose 5-phosphate → Phosphate + D-Ribose in the cytosol. Ribose 5-phosphate phosphatase, encoded by k141_104_43 or k141_51_477 or k141_61_59 or k141_73_82 or k141_79_67.
- Butanol + NAD+ ⇌ Butanal + H+ + NADH in the cytosol. Alcohol dehydrogenase (butanol) (EC 1.1.1.-), encoded by k141_72_103 or k141_74_73.
- Butanal + H2O + NAD+ → Butyrate (n-C4:0) + 2 H+ + NADH in the cytosol. Aldehyde dehydrogenase (butanal, NAD), encoded by k141_93_29.
- Acetyl-CoA + Butyrate (n-C4:0) → Acetate + Butanoyl-CoA in the cytosol. Acetyl-CoA:butyrate-CoA transferase (EC 2.8.3.8), encoded by k141_58_30 and k141_58_31.
- H2O + NAD+ + Phenylacetaldehyde ⇌ 2 H+ + NADH + Phenylacetic acid in the cytosol. Aldehyde dehydrogenase (phenylacetaldehyde, NAD) (EC 1.2.1.39, 1.2.1.5), encoded by k141_104_188 or k141_13_15 or k141_72_104 or k141_74_137 or k141_90_124 or k141_93_29.
- H2O + NADP+ + Propanal → 2 H+ + NADPH + Propionate (n-C3:0) in the cytosol. Aldehyde dehydrogenase (propanal, NADP), encoded by k141_51_113 or k141_72_104 or k141_90_31.
- D-Allose + ATP → ADP + D-Allose 6-phosphate + H+ in the cytosol. Allose kinase (EC 2.7.1.55), encoded by k141_113_119.
- D-Allose 6-phosphate ⇌ Allulose 6-phosphate in the cytosol. Allose 6-phosphate isomerase (EC 5.3.1.6), encoded by k141_113_113.
- Allantoate + 2 H2O + 2 H+ → CO2 + 2 Ammonium + (-)-Ureidoglycolate in the cytosol. Allantoate amidohydrolase (EC 3.5.3.9), encoded by k141_71_23 or k141_71_24.
- D-Altronate → 2-Dehydro-3-deoxy-D-gluconate + H2O in the cytosol. Altronate hydrolase (EC 4.2.1.7), encoded by k141_51_36.
- 2-Dehydro-3-deoxy-D-gluconate + ATP → 2-Dehydro-3-deoxy-D-gluconate 6-phosphate + ADP + H+ in the cytosol. 2-dehydro-3-deoxygluconokinase (EC 2.7.1.178, 2.7.1.45), encoded by k141_58_154 or k141_61_4 or k141_72_173.
- D Arabinose ⇌ D-Ribulose in the cytosol. L-fucose isomerase (EC 5.3.1.3), encoded by k141_51_366.
- L-Arabinose ⇌ L-Ribulose in the cytosol. L-arabinose isomerase (EC 5.3.1.4, 5.3.1.5), encoded by k141_90_237.
- ATP + L-Ribulose → ADP + H+ + L-Ribulose 5-phosphate in the cytosol. L-ribulokinase (L-ribulose) (EC 2.7.1.16), encoded by k141_45_36 or k141_90_238.
- L-Ribulose 5-phosphate ⇌ D-Xylulose 5-phosphate in the cytosol. L-ribulose-phosphate 4-epimerase (EC 5.1.3.4), encoded by k141_113_8 or k141_35_153 or k141_72_110 or k141_90_236.
- L-ascorbate-6-phosphate + H2O → 3-keto-L-gulonate-6-phosphate + H+ in the cytosol. L-ascorbate 6-phosphate lactonase (EC 3.1.1.-), encoded by k141_113_14.
- 3-keto-L-gulonate-6-phosphate + H+ → CO2 + L-Xylulose 5-phosphate in the cytosol. 3-keto-L-gulonate 6-phosphate decarboxylase (EC 4.1.1.85), encoded by k141_113_10 or k141_72_112.
- L-Xylulose 5-phosphate → L-Ribulose 5-phosphate in the cytosol. L-xylulose 5-phosphate 3-epimerase (EC 5.-.-.-, 5.1.3.22), encoded by k141_113_9 or k141_72_111.
- 6-Phospho-beta-D-glucosyl-(1,4)-D-glucose + H2O → D-Glucose 6-phosphate + D-Glucose in the cytosol. 6-phospho-beta-glucosidase, encoded by k141_40_236 or k141_51_254 or k141_51_455.
- Cyclic diguanosine monophosphate + H2O → 5-Phosphoguanylyl(3->5)guanosine + H+ in the cytosol. 3,5-cyclic-nucleotide phosphodiesterase, encoded by k141_104_237 or k141_12_5 or k141_40_139 or k141_58_169 or k141_58_32 or k141_72_165 or k141_72_174 or k141_74_122 or k141_93_32.
- Trans-Cinnamate + H+ + NADH + O2 → Cis-3-(3-carboxyethenyl)-3,5-cyclohexadiene-1,2-diol + NAD+ in the cytosol. Cinnamate dioxygenase (EC 1.14.12.19), encoded by k141_104_276 and k141_104_277 and k141_104_278 and k141_104_280.
- Cis-3-(3-carboxyethenyl)-3,5-cyclohexadiene-1,2-diol + NAD+ → 2,3-dihydroxicinnamic acid + H+ + NADH in the cytosol. 2,3-dihydroxycinnamate dehydrogenase (EC 1.3.1.87), encoded by k141_104_279.
- Cytidine + H2O → Cytosine + D-Ribose in the cytosol. Cytidine hydrolase (EC 3.2.2.3, 3.2.2.8), encoded by k141_58_90 or k141_73_69 or k141_90_206.
- 2,3-diaminopropionate + H2O + H+ → 2 Ammonium + Pyruvate in the cytosol. 2,3-diaminopropionate amonnia lyase (EC 4.3.1.15), encoded by k141_51_284.
- Diacetylchitobiose-6-phosphate + H2O → N-Acetyl-D-glucosamine 6-phosphate + N-Acetyl-D-glucosamine in the cytosol. Diacetylchitobiose-6-phosphate hydrolase, encoded by k141_40_236.
- 2,5-diketo-D-gluconate + H+ + NADPH → 2-Dehydro-L-gulonate + NADP+ in the cytosol. 2,5-diketo-D-gluconate reductase, encoded by k141_51_112 or k141_56_28.
- 2-Dehydro-L-gulonate + H+ + NADH → D-Gluconate + NAD+ in the cytosol. 2-Dehydro-L-gulonate reductase to gluconate (NADH), encoded by k141_72_140.
- 2-Dehydro-L-gulonate + H+ + NADPH → D-Gluconate + NADP+ in the cytosol. 2-Dehydro-L-gulonate reductase to gluconate (NADPH), encoded by k141_72_140.
- 2-Dehydro-L-gulonate + H+ + NADH → L-Idonate + NAD+ in the cytosol. 2-dehydro-L-gulonate reductase (NADH), encoded by k141_72_140.
- 2-Dehydro-L-gulonate + H+ + NADPH → L-Idonate + NADP+ in the cytosol. 2-dehydro-L-gulonate reductase (NADPH), encoded by k141_72_140.
- 2,5-diketo-D-gluconate + H+ + NADH → 5-Dehydro-D-gluconate + NAD+ in the cytosol. 2,5-diketo-D-gluconate reductase (NADH), encoded by k141_72_140.
- 2,5-diketo-D-gluconate + H+ + NADPH → 5-Dehydro-D-gluconate + NADP+ in the cytosol. 2,5-diketo-D-gluconate reductase (NADPH) (EC 1.1.1.215), encoded by k141_72_140.
- ATP + Deoxyribose → 2-Deoxy-D-ribose 5-phosphate + ADP + H+ in the cytosol. Deoxyribokinase (EC 2.7.1.15), encoded by k141_25_4 or k141_48_14 or k141_61_4.
- 2-Deoxy-D-ribose 5-phosphate → Acetaldehyde + Glyceraldehyde 3-phosphate in the cytosol. Deoxyribose-phosphate aldolase (EC 4.1.2.4), encoded by k141_90_152.
- 2-Deoxy-D-ribose 1-phosphate ⇌ 2-Deoxy-D-ribose 5-phosphate in the cytosol. Phosphopentomutase 2 (deoxyribose) (EC 5.4.2.7), encoded by k141_90_154.
- D-tartrate → H2O + Oxaloacetate in the cytosol. D(-)-tartrate dehydratase (EC 4.2.1.81), encoded by k141_113_81 or k141_40_358 or k141_51_404.
- D-Fructose 1-phosphate + H2O → D-Fructose + Phosphate in the cytosol. D-fructose 1-phosphate phosphatase, encoded by k141_104_43 or k141_51_477 or k141_61_59 or k141_79_67.
- L-Fucose ⇌ L-fuculose in the cytosol. L-fucose isomerase (EC 5.3.1.3), encoded by k141_51_366.
- ATP + L-fuculose → ADP + L-Fuculose 1-phosphate + H+ in the cytosol. L-fuculokinase (EC 2.7.1.51), encoded by k141_51_365.
- H2O + Sucrose 6-phosphate → D-Fructose + D-Glucose 6-phosphate in the cytosol. Beta-fructofuranosidase (EC 3.2.1.26), encoded by k141_104_99.
- ATP + D-Fructose 1-phosphate → ADP + D-Fructose 1,6-bisphosphate + H+ in the cytosol. Fructose-1-phosphate kinase (EC 2.7.1.56), encoded by k141_58_84.
- Glycerol 2-phosphate + H2O → Glycerol + Phosphate in the cytosol. Glycerol-2-phosphate phosphatase (EC 3.1.3.19), encoded by k141_104_271.
- Glycerol 2-phosphate + H2O → Glycerol + Phosphate in the periplasm. Glycerol 2-phosphate phosphatase (periplasmic) (EC 3.1.3.19), encoded by k141_110_113 or k141_113_150.
- D-Galactarate → 5-Dehydro-4-deoxy-D-glucarate + H2O in the cytosol. Galactarate dehydratase (EC 4.2.1.42), encoded by k141_40_389 or k141_51_4.
- 5-Dehydro-4-deoxy-D-glucarate → 2-Hydroxy-3-oxopropanoate + Pyruvate in the cytosol. 5-dehydro-4-deoxyglucarate aldolase (EC 4.1.2.20), encoded by k141_51_6.
- Hydroxypyruvate ⇌ 2-Hydroxy-3-oxopropanoate in the cytosol. Hydroxypyruvate isomerase (EC 5.3.1.22), encoded by k141_71_17.
- 2-Hydroxy-3-oxopropanoate + H+ + NADH ⇌ (R)-Glycerate + NAD+ in the cytosol. Tartronate semialdehyde reductase (EC 1.1.1.60), encoded by k141_51_7 or k141_71_18.
- L-Galactonate + NAD+ → H+ + NADH + D-Tagaturonate in the cytosol. L-galactonate oxidoreductase (EC 1.1.1.), encoded by k141_90_130.
- D-Galacturonate ⇌ D-Tagaturonate in the cytosol. Glucuronate isomerase (D-galacturonate) (EC 5.3.1.12), encoded by k141_51_35.
- D-Altronate + NAD+ ⇌ H+ + NADH + D-Tagaturonate in the cytosol. Tagaturonate reductase (EC 1.1.1.58), encoded by k141_45_26.
- D-Galactonate → 2-Dehydro-3-deoxy-D-galactonate + H2O in the cytosol. Galactonate dehydratase (EC 4.2.1.140, 4.2.1.6), encoded by k141_61_64.
- 2-Dehydro-3-deoxy-D-galactonate + ATP → 2-Dehydro-3-deoxy-D-galactonate 6-phosphate + ADP + H+ in the cytosol. 2-dehydro-3-deoxygalactonokinase (EC 2.7.1.178, 2.7.1.58), encoded by k141_61_62.
- Beta D-Galactose → D-Galactose in the periplasm. Aldose-1-epimerase (EC 5.1.3.3), encoded by k141_73_156.
- H2O + Melibiose → D-Galactose + D-Glucose in the cytosol. A-galactosidase (melibiose) (EC 3.2.1.22), encoded by k141_110_94 or k141_113_84 or k141_79_71.
- ATP + D-Galactose ⇌ ADP + Alpha-D-Galactose 1-phosphate + H+ in the cytosol. Galactokinase (EC 2.7.1.6), encoded by k141_58_205 or k141_73_157.
- D-Glucarate → 5-Dehydro-4-deoxy-D-glucarate + H2O in the cytosol. Glucarate dehydratase (EC 4.2.1.40), encoded by k141_51_380 or k141_51_381.
- Galactitol 1-phosphate + NAD+ ⇌ H+ + NADH + D-Tagatose 6-phosphate in the cytosol. Galactitol-1-phosphate dehydrogenase (EC 1.1.1.251), encoded by k141_113_155 or k141_40_390 or k141_58_163 or k141_72_77.
- ATP + D-Tagatose 6-phosphate → ADP + H+ + D-Tagatose 1,6-biphosphate in the cytosol. Phosphofructokinase (EC 2.7.1.11, 2.7.1.144, 2.7.1.56), encoded by k141_40_247 or k141_48_47 or k141_58_159.
- Glycolate + Ubiquinone-8 → Glyoxylate + Ubiquinol-8 in the cytosol. Glycolate oxidase, encoded by k141_51_149 or (k141_51_149 and k141_51_150 and k141_51_151).
- Glycolate + Menaquinone 8 → Glyoxylate + Menaquinol 8 in the cytosol. Glycolate oxidase, encoded by k141_51_149 or (k141_51_149 and k141_51_150 and k141_51_151).
- 2-Demethylmenaquinone 8 + Glycolate → 2-Demethylmenaquinol 8 + Glyoxylate in the cytosol. Glycolate oxidase, encoded by k141_51_149 or (k141_51_149 and k141_51_150 and k141_51_151).
- 3-Phosphohydroxypyruvate + H2O → Hydroxypyruvate + Phosphate in the cytosol. 3-phosphohydroxypyruvate phosphatase, encoded by k141_40_159.
- H+ + Hydroxypyruvate + NADH → (R)-Glycerate + NAD+ in the cytosol. Hydroxypyruvate reductase (NADH) (EC 1.1.1.26, 1.1.1.29, 1.1.1.81), encoded by k141_13_59 or k141_51_244 or k141_72_140 or k141_77_7.
- H+ + Hydroxypyruvate + NADPH → (R)-Glycerate + NADP+ in the cytosol. Hydroxypyruvate reductase (NADPH) (EC 1.1.1.79, 1.1.1.81), encoded by k141_51_244 or k141_72_140 or k141_77_7.
- Myo-Inositol + O2 ⇌ D-Glucuronate + H2O + H+ in the cytosol. Myo-Inositol:oxygen oxidoreductase (EC 1.13.99.1), encoded by k141_35_43.
- D-Glucuronate ⇌ D-Fructuronate in the cytosol. Glucuronate isomerase (D-glucuronate) (EC 5.3.1.12), encoded by k141_51_35.
- D-Mannonate + NAD+ ⇌ D-Fructuronate + H+ + NADH in the cytosol. Mannonate oxidoreductase (EC 1.1.1.57), encoded by k141_45_5 or k141_90_82.
- H2O + Lactose → D-Galactose + D-Glucose in the cytosol. B-galactosidase (EC 3.2.1.108, 3.2.1.23), encoded by k141_49_9 or k141_51_51 or k141_58_119.
- H2O + Lactose → D-Galactose + D-Glucose in the periplasm. B-galactosidase (EC 3.2.1.108, 3.2.1.23), encoded by k141_58_119.
- L-Lyxose → L-Xylulose in the cytosol. Lyxose isomerase (EC 5.3.1.-), encoded by k141_48_34.
- ATP + L-Xylulose → ADP + H+ + L-Xylulose 5-phosphate in the cytosol. L-xylulokinase (EC 2.7.1.53), encoded by k141_72_113 or k141_90_238.
- D-Malate + NAD+ → CO2 + NADH + Pyruvate in the cytosol. Malate decarboxylating oxidoreductase (decarboxylating) (EC 1.1.1.83), encoded by k141_40_172.
- H2O + 2(alpha-D-Mannosyl-6-phosphate)-D-glycerate → (R)-Glycerate + D-Mannose 6-phosphate in the cytosol. 2-O-alpha-mannosyl-6-phosphate-D-glycerate hydrolase (EC 3.2.1.170), no gene assigned.
- H2O + D-Mannose 6-phosphate → D-Mannose + Phosphate in the cytosol. Mannose 6-phosphate phosphatase, encoded by k141_40_243 or k141_47_23 or k141_61_59 or k141_79_67.
- ATP + D-Mannose → ADP + H+ + D-Mannose 6-phosphate in the cytosol. Hexokinase (D-mannose:ATP) (EC 2.7.1.1, 2.7.1.7), encoded by k141_110_102 or k141_77_93.
- D-Mannose 1-phosphate ⇌ D-Mannose 6-phosphate in the cytosol. Phosphomannomutase (EC 5.4.2.8), encoded by k141_109_91 or k141_58_202 or k141_58_212.
- H2O + 1-O-methyl-Beta-D-glucuronate → D-Glucuronate + Methanol in the cytosol. 1-O-Methyl-Beta-D-glucuronidase, encoded by k141_40_353.
- Methanol + NAD+ ⇌ Formaldehyde + H+ + NADH in the cytosol. Alcohol dehydrogenase (methanol) (EC 1.1.1.244), encoded by k141_110_133 or k141_40_238 or k141_72_103.
- D-Mannonate → 2-Dehydro-3-deoxy-D-gluconate + H2O in the cytosol. D-mannonate hydrolyase (EC 4.2.1.8), encoded by k141_90_81.
- 2-Oxobutanoate + CoA → Formate + Propanoyl-CoA in the cytosol. 2-Oxobutanoate formate lyase (EC 2.3.1.54), encoded by k141_48_85 or k141_89_9 or k141_95_36 or (k141_48_85 and k141_79_65) or (k141_51_15 and k141_95_35) or (k141_95_35 and k141_95_36) or (k141_89_9 and k141_95_35 and k141_95_36).
- Formyl-CoA(4-) + Oxalate ⇌ Formate + Oxalyl-CoA in the cytosol. Formyl-CoA Transferase (EC 2.8.3.16), encoded by k141_104_110.
- H+ + Oxalyl-CoA → CO2 + Formyl-CoA(4-) in the cytosol. Oxalyl-CoA decarboxylase (EC 4.1.1.8), encoded by k141_104_109.
- H+ + NADPH + O2 + Phenylacetyl-CoA → H2O + NADP+ + Ring 1,2-epoxyphenylacetyl-CoA in the cytosol. Ring 1,2-phenylacetyl-CoA epoxidase (NADPH), encoded by k141_79_11.
- Ring 1,2-epoxyphenylacetyl-CoA ⇌ 2-oxepin-2(3H)-ylideneacetyl-CoA in the cytosol. Ring 1,2-epoxyphenylacetyl-CoA isomerase (oxepin-CoA forming), encoded by k141_104_15.
- 2-oxepin-2(3H)-ylideneacetyl-CoA + 2 H2O + NADP+ → 3-oxo-5,6-dehydrosuberyl-CoA + 2 H+ + NADPH in the cytosol. Oxepin-CoA hydrolase/ 3-oxo-5,6-dehydrosuberyl-CoA semialdehyde dehydrogenase (NADP+), no gene assigned.
- 3-oxo-5,6-dehydrosuberyl-CoA + CoA → 2,3-dehydroadipyl-CoA + Acetyl-CoA in the cytosol. 3-oxo-5,6-dehydrosuberyl-CoA thiolase (EC 2.3.1.223), encoded by k141_47_6 or (k141_104_15 and k141_47_6).
- 2,3-dehydroadipyl-CoA + H2O ⇌ (3S)-3-Hydroxyadipyl-CoA in the cytosol. 2,3-dehydroadipyl-CoA hydratase (EC 4.2.1.17), encoded by k141_104_90 or k141_47_5 or k141_90_212.
- Acetoacetate + Acetyl-CoA → Acetoacetyl-CoA + Acetate in the cytosol. Acetyl-CoA:acetoacetyl-CoA transferase (EC 2.8.3.8, 2.8.3.9), encoded by k141_40_276 or (k141_58_30 and k141_58_31).
- Acetyl-CoA + Hexanoate (n-C6:0) → Acetate + Hexanoyl-CoA (n-C6:0CoA) in the cytosol. Acetyl-CoA:hexanoate-CoA transferase (EC 2.8.3.8), encoded by k141_58_30 and k141_58_31.
- 6 H2O + Myo-Inositol hexakisphosphate → Myo-Inositol + 6 Phosphate in the periplasm. Phytase (periplasm), encoded by k141_65_35.
- H+ + D-Lactaldehyde + NADPH → (R)-Propane-1,2-diol + NADP+ in the cytosol. Propane-1,2-diol:NADP+ 1-oxidoreductase (EC 1.1.1), encoded by k141_51_112 or k141_93_42.
- H+ + NADH + O2 + Phenylpropanoate → Cis-3-(3-carboxyethyl)-3,5-cyclohexadiene-1,2-diol + NAD+ in the cytosol. Phenylpropanoate Dioxygenase (EC 1.14.12.19), encoded by k141_104_276 and k141_104_277 and k141_104_278 and k141_104_280.
- Cis-3-(3-carboxyethyl)-3,5-cyclohexadiene-1,2-diol + NAD+ → 3-(2,3-Dihydroxyphenyl)propanoate + H+ + NADH in the cytosol. 2,3-dihydroxyphenylpropionate dehydrogenase (EC 1.3.1.87), encoded by k141_104_279.
- H2O + Alpha-D-Ribose 5-phosphate → Phosphate + D-Ribose in the periplasm. Ribose 5-phosphate phosphatase, encoded by k141_110_113 or k141_113_150.
- L-Rhamnose ⇌ L-Rhamnulose in the cytosol. L-rhamnose isomerase (EC 5.3.1.14), encoded by k141_48_34.
- ATP + L-Rhamnulose → ADP + H+ + L-Rhamnulose 1-phosphate in the cytosol. Rhamnulokinase (EC 2.7.1.5), encoded by k141_48_35.
- H2O + D-Ribulose 5-phosphate → Phosphate + D-Ribulose in the cytosol. Ribulose-5-Phosphate Phosphatase, encoded by k141_104_43.
- H2O + Sucrose → D-Fructose + D-Glucose in the cytosol. Sucrose hydrolyzing enzyme (EC 2.4.1.10, 2.4.1.4, 2.4.1.9, 3.2.1.10, 3.2.1.20, 3.2.1.26, 3.2.1.48), encoded by k141_104_99 or k141_90_9.
- ATP + D-Tagatose-1-phosphate → ADP + 3 H+ + D-Tagatose 1,6-biphosphate in the cytosol. D Tagatose 1 phosphate kinase, encoded by k141_40_247.
- L-tartrate → H2O + Oxaloacetate in the cytosol. L(+)-tartrate dehydratase (EC 4.2.1.32), encoded by k141_51_64 and k141_51_65.
- 2-Oxoglutarate + O2 + Taurine → Aminoacetaldehyde + CO2 + H+ + Sulfite + Succinate in the cytosol. Taurine dioxygenase (EC 1.14.11.17), encoded by k141_110_125.
- H2O + Trehalose → 2 D-Glucose in the periplasm. Alpha,alpha-trehalase (periplasm) (EC 3.2.1.28), encoded by k141_74_32.
- H2O + UDP-N-acetyl-D-galactosamine → N-Acetyl-D-galactosamine 1-phosphate + 2 H+ + UMP in the periplasm. UDP-N-acetyl-D-galactosamine pyrophosphohydrolase (periplasm) (EC 3.6.1.45), encoded by k141_110_15.
- N-Acetyl-D-galactosamine 1-phosphate + H2O → N-Acetyl-D-galactosamine + Phosphate in the periplasm. N-acetyl-D-galactosamine 1-phosphatase (periplasm) (EC 3.1.3.10), no gene assigned.
- H2O + UDP-N-acetyl-D-glucosamine → N-Acetyl-D-glucosamine 1-phosphate + 2 H+ + UMP in the periplasm. UDP-N-acetyl-D-glucosamine pyrophosphohydrolase (periplasm) (EC 3.6.1.45), encoded by k141_110_15.
- H2O + UDPgalactose → Alpha-D-Galactose 1-phosphate + 2 H+ + UMP in the periplasm. UDPgalactose pyrophosphohydrolase (EC 3.6.1.45), encoded by k141_110_15.
- Alpha-D-Galactose 1-phosphate + H2O → D-Galactose + Phosphate in the periplasm. D-galactose 1-phosphatase (EC 3.1.3.94), encoded by k141_65_22.
- H2O + UDPglucose → D-Glucose 1-phosphate + 2 H+ + UMP in the periplasm. UDPglucose pyrophosphohydrolase (EC 3.6.1.45, 3.6.1.8, 3.6.1.9), encoded by k141_110_15.
- H2O + UDP-D-glucuronate → D-Glucuronate 1-phosphate + 2 H+ + UMP in the periplasm. UDP-D-glucuronate pyrophosphohydrolase (periplasm), encoded by k141_110_15.
- H2O + Uridine → D-Ribose + Uracil in the cytosol. Uridine hydrolase (EC 3.2.2.3), encoded by k141_58_90 or k141_73_69 or k141_90_206.
- FAD + Pentanoyl-CoA ⇌ FADH2 + Pent-2-enoyl-CoA in the cytosol. Acyl-CoA dehydrogenase (pentanoyl-CoA), encoded by k141_28_6 or k141_90_215.
- D-Xylose ⇌ D-Xylulose in the cytosol. Xylose isomerase (EC 5.3.1.5), encoded by k141_72_128.
- ATP + D-Xylulose → ADP + H+ + D-Xylulose 5-phosphate in the cytosol. Xylulokinase (EC 2.7.1.17), encoded by k141_72_129 or k141_90_238.
- Gamma-glutamyl-gamma-butyraldehyde + H2O + NADP+ ⇌ Gamma-glutamyl-gamma aminobutyric acid + 2 H+ + NADPH in the cytosol. Gamma-glutamyl-gamma aminobutyric acid dehydrogenase (EC 1.2.1.-), encoded by k141_74_137.
- Gamma-glutamyl-gamma aminobutyric acid + H2O → 4-Aminobutanoate + L-Glutamate in the cytosol. Gamma-glutamyl-gamma-aminobutyric acid hydrolase (EC 3.5.1.94), encoded by k141_74_135.
- ATP + L-Glutamate + Putrescine → ADP + Gamma-glutamyl-putrescine + H+ + Phosphate in the cytosol. Gamma glutamyl putrescine synthase (EC 6.3.1.11), encoded by k141_74_134.
- Gamma-glutamyl-putrescine + H2O + O2 → Gamma-glutamyl-gamma-butyraldehyde + Hydrogen peroxide + Ammonium in the cytosol. Gamma glutamyl putrescine oxidase, encoded by k141_74_138.